# Cardiolipin Biosynthesis CL(20:3(11Z,14Z,17Z)/20:5(5Z,8Z,11Z,14Z,17Z)/20:3(11Z,14Z,17Z)/22:6(4Z,7Z,10Z,13Z,16Z,19Z)) (SMP0251817)

Organism: Homo sapiens
Category: Metabolite Pathway / Metabolic

## Reactions among these elements
1. Dihydroxyacetone phosphate + NADH => Glycerol 3-phosphate + NAD; catalyst: Glycerol-3-phosphate dehydrogenase [NAD(+)], cytoplasmic (GPD1)

## Proteins
Glycerol-3-phosphate dehydrogenase [NAD(+)], cytoplasmic (GPD1, P21695); 1-Acyl-sn-glycerol-3-phosphate acyltransferase epsilon (AGPAT5, Q9NUQ2); Phosphatidate cytidylyltransferase 2 (CDS2, O95674); CDP-diacylglycerol--glycerol-3-phosphate 3-phosphatidyltransferase, mitochondrial (PGS1, Q32NB8); Phosphatidylglycerophosphatase and protein-tyrosine phosphatase 1 (PTPMT1, Q8WUK0); Cardiolipin synthase (CRLS1, Q9UJA2); Glycerol-3-phosphate acyltransferase

## Genes in the diagram
GPAM

## Metabolites
Coenzyme A; Cytidine monophosphate; Cytidine triphosphate; Dihydroxyacetone phosphate; Eicosapentaenoyl-CoA; Eicosatrienoyl-CoA; Glycerol 3-phosphate; Hydrogen Ion; NAD; NADH; PG(16:0/16:0); Phosphate; Pyrophosphate; Water

## Summary
Cardiolipin (CL) is an important component of the inner mitochondrial membrane where it constitutes about 20% of the total lipid composition. It is essential for the optimal function of numerous enzymes that are involved in mitochondrial energy metabolism (Wikipedia). Cardiolipin biosynthesis occurs mainly in the mitochondria, but there also exists an alternative synthesis route for CDP-diacylglycerol that takes place in the endoplasmic reticulum. This second route may supplement this pathway. All membrane-localized enzymes are coloured dark green in the image. First, dihydroxyacetone phosphate (or glycerone phosphate) from glycolysis is used by the cytosolic enzyme glycerol-3-phosphate dehydrogenase [NAD(+)] to synthesize sn-glycerol 3-phosphate. Second, the mitochondrial outer membrane enzyme glycerol-3-phosphate acyltransferase esterifies an acyl-group to the sn-1 position of sn-glycerol 3-phosphate to form 1-acyl-sn-glycerol 3-phosphate (lysophosphatidic acid or LPA). Third, the enzyme 1-acyl-sn-glycerol-3-phosphate acyltransferase converts LPA into phosphatidic acid (PA or 1,2-diacyl-sn-glycerol 3-phosphate) by esterifying an acyl-group to the sn-2 position of the glycerol backbone. PA is then transferred to the inner mitochondrial membrane to continue cardiolipin synthesis. Fourth, magnesium-dependent phosphatidate cytidylyltransferase catalyzes the conversion of PA into CDP-diacylglycerol. Fifth, CDP-diacylglycerol--glycerol-3-phosphate 3-phosphatidyltransferase synthesizes phosphatidylglycerophosphate (PGP). Sixth, phosphatidylglycerophosphatase and protein-tyrosine phosphatase dephosphorylates PGP to form phosphatidylglycerol (PG). Last, cardiolipin synthase catalyzes the synthesis of cardiolipin by transferring a phosphatidyl group from a second CDP-diacylglycerol to PG. It requires a divalent metal cation cofactor.

## References
PMID 16678169, PMID 21173190, PMID 22409430, PMID 18238778, PMID 16460752, PMID 24549054, PMID 7772607, PMID 14702039, PMID 17974005